Cardiolipin Biosynthesis CL(i-13:0/i-18:0/i-16:0/a-21:0) (SMP0059033, PW059969)

Organism: Homo sapiens
Category: Disease

Reactions and transport:
1. NADH + Dihydroxyacetone phosphate + Hydrogen Ion => NAD + Glycerol 3-phosphate; catalysed by Glycerol-3-phosphate dehydrogenase [NAD(+)], cytoplasmic (GPD1)
2. Isotridecanoyl-CoA + Glycerol 3-phosphate => Coenzyme A + LPA(i-13:0/0:0); catalysed by Glycerol-3-phosphate acyltransferase 1, mitochondrial (GPAM)
3. LPA(i-13:0/0:0) + Isooctadecanoyl-CoA => Coenzyme A + PA(i-13:0/i-18:0); catalysed by 1-acyl-sn-glycerol-3-phosphate acyltransferase epsilon (AGPAT5)
4. Cytidine triphosphate + PA(i-13:0/i-18:0) => CDP-DG(i-13:0/i-18:0) + Pyrophosphate; catalysed by Phosphatidate cytidylyltransferase 2 (CDS2); EC 2.7.7.41
5. CDP-DG(i-13:0/i-18:0) + Glycerol 3-phosphate => Cytidine monophosphate + PGP(i-13:0/i-18:0); catalysed by CDP-diacylglycerol--glycerol-3-phosphate 3-phosphatidyltransferase, mitochondrial (PGS1); EC 2.7.8.5
6. PGP(i-13:0/i-18:0) + Water => PG(i-13:0/i-18:0) + Phosphate; catalysed by Phosphatidylglycerophosphatase and protein-tyrosine phosphatase 1 (PTPMT1)
7. CDP-DG(i-16:0/a-21:0) + PG(i-13:0/i-18:0) => Cytidine monophosphate + CL(i-13:0/i-18:0/i-16:0/a-21:0); catalysed by Cardiolipin synthase (CRLS1)

Linked pathways:
Glycolysis via Dihydroxyacetone phosphate

Proteins:
Phosphatidate cytidylyltransferase 2 (CDS2, O95674); Cardiolipin synthase (CRLS1, Q9UJA2); CDP-diacylglycerol--glycerol-3-phosphate 3-phosphatidyltransferase, mitochondrial (PGS1, Q32NB8); Glycerol-3-phosphate acyltransferase 1, mitochondrial (GPAM, Q9HCL2); Glycerol-3-phosphate dehydrogenase [NAD(+)], cytoplasmic (GPD1, P21695); Phosphatidylglycerophosphatase and protein-tyrosine phosphatase 1 (PTPMT1, Q8WUK0); 1-acyl-sn-glycerol-3-phosphate acyltransferase epsilon (AGPAT5, Q9NUQ2)

Metabolites:
CDP-DG(i-13:0/i-18:0); CDP-DG(i-16:0/a-21:0); CL(i-13:0/i-18:0/i-16:0/a-21:0); Coenzyme A; Cytidine monophosphate; Cytidine triphosphate; Dihydroxyacetone phosphate; Glycerol 3-phosphate; Hydrogen Ion; Isooctadecanoyl-CoA; Isotridecanoyl-CoA; LPA(i-13:0/0:0); NAD; NADH; PA(i-13:0/i-18:0); PG(i-13:0/i-18:0); PGP(i-13:0/i-18:0); Phosphate; Pyrophosphate; Water

Summary:
Cardiolipin (CL) is an important component of the inner mitochondrial membrane where it constitutes about 20% of the total lipid composition. It is essential for the optimal function of numerous enzymes that are involved in mitochondrial energy metabolism. (Wikipedia) Cardiolipin biosynthesis occurs mainly in the mitochondria, but there also exists an alternative synthesis route for CDP-diacylglycerol that takes place in the endoplasmic reticulum. This second route may supplement this pathway. All membrane-localized enzymes are coloured dark green in the image. First, dihydroxyacetone phosphate (or glycerone phosphate) from glycolysis is used by the cytosolic enzyme glycerol-3-phosphate dehydrogenase [NAD(+)] to synthesize sn-glycerol 3-phosphate. Second, the mitochondrial outer membrane enzyme glycerol-3-phosphate acyltransferase esterifies an acyl-group to the sn-1 position of sn-glycerol 3-phosphate to form 1-acyl-sn-glycerol 3-phosphate (lysophosphatidic acid or LPA). Third, the enzyme 1-acyl-sn-glycerol-3-phosphate acyltransferase converts LPA into phosphatidic acid (PA or 1,2-diacyl-sn-glycerol 3-phosphate) by esterifying an acyl-group to the sn-2 position of the glycerol backbone. PA is then transferred to the inner mitochondrial membrane to continue cardiolipin synthesis. Fourth, magnesium-dependent phosphatidate cytidylyltransferase catalyzes the conversion of PA into CDP-diacylglycerol. Fifth, CDP-diacylglycerol--glycerol-3-phosphate 3-phosphatidyltransferase synthesizes phosphatidylglycerophosphate (PGP). Sixth, phosphatidylglycerophosphatase and protein-tyrosine phosphatase dephosphorylates PGP to form phosphatidylglycerol (PG). Last, cardiolipin synthase catalyzes the synthesis of cardiolipin by transferring a phosphatidyl group from a second CDP-diacylglycerol to PG. It requires a divalent metal cation cofactor. Newly synthesized cardiolipins undergo remodeling, a process carried out by the enzyme tafazzin. A mutated tafazzin gene disrupts this post-synthetic remodeling and causes Barth syndrome (BTHS), an X-linked human disease (PMID: 16973164). BTHS patients seem to lack acyl specificity and consequently, many potential cardiolipin species can exist (PMID: 16226238).

References:
PMID 16678169, PMID 21173190, PMID 22409430, PMID 18238778, PMID 16460752, PMID 24549054, PMID 7772607, PMID 14702039, PMID 17974005